Cell Envelope Biosynthesis in Bifidobacterium pseudolongum PV8 2
Subsystem of EMBL GEMs Bifidobacterium pseudolongum PV8 2, a genome-scale metabolic model of Bifidobacterium pseudolongum PV8 2. It holds 50 reactions and 29 genes.
The model file names no subsystems; reactions are grouped by the subsystem or pathway that their identifiers have in BiGG, VMH, KEGG or MetaCyc, so a group may be only a fragment of its pathway.

1. Acyl-[acyl-carrier-protein] synthetase  (n-C12:0), EC 6.2.1.
   Acyl carrier protein + ATP + Dodecanoate (n-C12:0) → AMP + Dodecanoyl-ACP (n-C12:0ACP) + Diphosphate  (cytosol)

2. D-alanine-D-alanine ligase (reversible), EC 6.3.2.4
   2 D-Alanine + ATP ⇌ ADP + D-Alanyl-D-alanine + H+ + Phosphate  (cytosol)
   Genes: WP_039171045.1

3. UDP-N-acetylmuramoyl-L-alanyl-D-glutamyl-meso-2,6-diaminopimeloyl-D-alanyl-D-alanine synthetase, EC 6.3.2.10
   D-Alanyl-D-alanine + ATP + UDP-N-acetylmuramoyl-L-alanyl-D-gamma-glutamyl-meso-2,6-diaminopimelate → ADP + H+ + Phosphate + UDP-N-acetylmuramoyl-L-alanyl-D-glutamyl-meso-2,6-diaminopimeloyl-D-alanyl-D-alanine  (cytosol)
   Genes: WP_039172135.1

4. Phospho-N-acetylmuramoyl-pentapeptide-transferase (meso-2,6-diaminopimelate), EC 2.7.8.13
   Undecaprenyl phosphate + UDP-N-acetylmuramoyl-L-alanyl-D-glutamyl-meso-2,6-diaminopimeloyl-D-alanyl-D-alanine → Undecaprenyl-diphospho-N-acetylmuramoyl-L-alanyl-D-glutamyl-meso-2,6-diaminopimeloyl-D-alanyl-D-alanine + UMP  (cytosol)
   Genes: WP_022858016.1

5. UDP-N-acetylglucosamine-N-acetylmuramyl-(pentapeptide)pyrophosphoryl-undecaprenol N-acetylglucosamine transferase, EC 2.4.1.227
   UDP-N-acetyl-D-glucosamine + Undecaprenyl-diphospho-N-acetylmuramoyl-L-alanyl-D-glutamyl-meso-2,6-diaminopimeloyl-D-alanyl-D-alanine → H+ + Undecaprenyl-diphospho-N-acetylmuramoyl-(N-acetylglucosamine)-L-ala-D-glu-meso-2,6-diaminopimeloyl-D-ala-D-ala + UDP  (cytosol)
   Genes: WP_039172133.1

6. PBP substrate translocator
   Undecaprenyl-diphospho-N-acetylmuramoyl-(N-acetylglucosamine)-L-ala-D-glu-meso-2,6-diaminopimeloyl-D-ala-D-ala [cytosol] ⇌ Undecaprenyl-diphospho-N-acetylmuramoyl-(N-acetylglucosamine)-L-ala-D-glu-meso-2,6-diaminopimeloyl-D-ala-D-ala [extracellular space]
   Genes: WP_081277523.1

7. Murein polymerizing transglycosylase 2 (three linked units)
   Two linked disacharide pentapeptide murein units (uncrosslinked, middle of chain) + Undecaprenyl-diphospho-N-acetylmuramoyl-(N-acetylglucosamine)-L-ala-D-glu-meso-2,6-diaminopimeloyl-D-ala-D-ala → H+ + Three linked disacharide pentapeptide murein units (uncrosslinked, middle of chain) + Undecaprenyl diphosphate  (extracellular space)
   Genes: WP_052177364.1

8. Murein crosslinking transpeptidase 1A:(A2pm->D-ala) (periplasm)
   Three linked disacharide pentapeptide murein units (uncrosslinked, middle of chain) → 2 D-Alanine + Three disacharide linked murein units (pentapeptide crosslinked tetrapeptide (A2pm->D-ala) tetrapeptide corsslinked tetrapeptide (A2pm->D-ala)) (middle of chain)  (extracellular space)
   Genes: WP_052177364.1

9. Murein polymerizing transglycosylase
   2 Undecaprenyl-diphospho-N-acetylmuramoyl-(N-acetylglucosamine)-L-ala-D-glu-meso-2,6-diaminopimeloyl-D-ala-D-ala → 2 H+ + Two linked disacharide pentapeptide murein units (uncrosslinked, middle of chain) + 2 Undecaprenyl diphosphate  (extracellular space)
   Genes: WP_052177364.1

10. Murein crosslinking transpeptidase 1A:(A2pm->D-ala) (periplasm)
   Two linked disacharide pentapeptide murein units (uncrosslinked, middle of chain) → D-Alanine + Two disacharide linked murein units, pentapeptide crosslinked tetrapeptide (A2pm->D-ala) (middle of chain)  (extracellular space)
   Genes: WP_052177364.1

11. Murein crosslinking transpeptidase 1B:(A2pm->A2pm) (periplasm)
   Two linked disacharide pentapeptide murein units (uncrosslinked, middle of chain) → D-Alanyl-D-alanine + Two disacharide linked murein units, pentapeptide corsslinked tripeptide (A2pm->A2pm) (middle of chain)  (extracellular space)
   Genes: WP_052177364.1

12. Fatty-acid-CoA thioesterase (hexadecanoate), EC 3.1.2.22
   H2O + Palmitoyl-CoA (n-C16:0CoA) → CoA + H+ + Hexadecanoate (n-C16:0)  (cytosol)
   Genes: WP_022858498.1

13. Acyl-[acyl-carrier-protein] synthetase  (n-C16:0), EC 6.2.1.20
   Acyl carrier protein + ATP + Hexadecanoate (n-C16:0) → AMP + Palmitoyl-ACP (n-C16:0ACP) + Diphosphate  (cytosol)

14. Fatty-acid-CoA thioesterase (hexanoate)
   H2O + Hexanoyl-CoA (n-C6:0CoA) → CoA + H+ + Hexanoate (n-C6:0)  (cytosol)
   Genes: WP_022858498.1

15. Fatty-acid-CoA thioesterase (octanoate)
   H2O + Octanoyl-CoA (n-C8:0CoA) → CoA + H+ + Octanoate (n-C8:0)  (cytosol)
   Genes: WP_022858498.1

16. Fatty-acid-CoA ligase (dodecanoate transport via vectoral Co-A coupling)
   ATP [cytosol] + CoA [cytosol] + Dodecanoate (n-C12:0) [periplasm] + H+ [periplasm] → AMP [cytosol] + Dodecanoyl-CoA (n-C12:0CoA) [cytosol] + H+ [cytosol] + Diphosphate [cytosol]

17. Fatty-acid-CoA ligase (tetradecanoate transport via vectoral Co-A coupling)
   ATP [cytosol] + CoA [cytosol] + H+ [periplasm] + Tetradecanoate (n-C14:0) [periplasm] → AMP [cytosol] + H+ [cytosol] + Diphosphate [cytosol] + Tetradecanoyl-CoA (n-C14:0CoA) [cytosol]

18. Fatty-acid-CoA thioesterase (tetradecanoate), EC 3.1.2.2
   H2O + Tetradecanoyl-CoA (n-C14:0CoA) → CoA + H+ + Tetradecanoate (n-C14:0)  (cytosol)
   Genes: WP_022858498.1

19. Acyl-[acyl-carrier-protein] synthetase (n-C14:0), EC 6.2.1.20
   Acyl carrier protein + ATP + Tetradecanoate (n-C14:0) → AMP + Myristoyl-ACP (n-C14:0ACP) + Diphosphate  (cytosol)

20. Fatty-acid-CoA ligase (tetradecenoate transport via vectoral Co-A coupling)
   ATP [cytosol] + CoA [cytosol] + H+ [periplasm] + Tetradecenoate (n-C14:1) [periplasm] → AMP [cytosol] + H+ [cytosol] + Diphosphate [cytosol] + Tetradecenoyl-CoA (n-C14:1CoA) [cytosol]

21. Fatty-acid-CoA thioesterase (tetradecenoate)
   H2O + Tetradecenoyl-CoA (n-C14:1CoA) → CoA + H+ + Tetradecenoate (n-C14:1)  (cytosol)
   Genes: WP_022858498.1

22. Fatty-acid-CoA ligase (hexadecenoate transport via vectoral Co-A coupling)
   ATP [cytosol] + CoA [cytosol] + H+ [periplasm] + Hexadecenoate (n-C16:1) [periplasm] → AMP [cytosol] + H+ [cytosol] + Hexadecenoyl-CoA (n-C16:1CoA) [cytosol] + Diphosphate [cytosol]

23. Fatty-acid-CoA thioesterase (hexadecenoate)
   H2O + Hexadecenoyl-CoA (n-C16:1CoA) → CoA + H+ + Hexadecenoate (n-C16:1)  (cytosol)
   Genes: WP_022858498.1

24. Fatty-acid-CoA ligase (octadecanoate transport via vectoral Co-A coupling)
   ATP [cytosol] + CoA [cytosol] + H+ [periplasm] + Octadecanoate (n-C18:0) [periplasm] → AMP [cytosol] + H+ [cytosol] + Diphosphate [cytosol] + Stearoyl-CoA (n-C18:0CoA) [cytosol]

25. Fatty-acid-CoA thioesterase (octadecanoate), EC 3.1.2.2
   H2O + Stearoyl-CoA (n-C18:0CoA) → CoA + H+ + Octadecanoate (n-C18:0)  (cytosol)
   Genes: WP_022858498.1

26. Fatty-acid-CoA ligase (octadecenoate transport via vectoral Co-A coupling)
   ATP [cytosol] + CoA [cytosol] + H+ [periplasm] + Octadecenoate (n-C18:1) [periplasm] → AMP [cytosol] + H+ [cytosol] + Octadecenoyl-CoA (n-C18:1CoA) [cytosol] + Diphosphate [cytosol]

27. Fatty-acid-CoA thioesterase (octadecenoate)
   H2O + Octadecenoyl-CoA (n-C18:1CoA) → CoA + H+ + Octadecenoate (n-C18:1)  (cytosol)
   Genes: WP_022858498.1

28. Glucosamine-1-phosphate N-acetyltransferase, EC 2.3.1.157
   Acetyl-CoA + D-Glucosamine 1-phosphate → N-Acetyl-D-glucosamine 1-phosphate + CoA + H+  (cytosol)
   Genes: WP_022857650.1

29. UDP-N-acetylglucosamine diphosphorylase, EC 2.7.7.23
   N-Acetyl-D-glucosamine 1-phosphate + H+ + UTP → Diphosphate + UDP-N-acetyl-D-glucosamine  (cytosol)
   Genes: WP_022857650.1

30. UDP-N-acetylglucosamine:undecaprenylphosphate N-acetylglucosamine -1-phosphate transferase
   UDP-N-acetyl-D-glucosamine + Undecaprenyl phosphate → UMP + Undecaprenyl diphospho N-acetyl-glucosamine  (cytosol)
   Genes: WP_081277510.1

31. UDP-N-acetylglucosamine 1-carboxyvinyltransferase, EC 2.5.1.7
   Phosphoenolpyruvate + UDP-N-acetyl-D-glucosamine → Phosphate + UDP-N-acetyl-3-O-(1-carboxyvinyl)-D-glucosamine  (cytosol)
   Genes: WP_033489033.1

32. UDP-N-acetylenolpyruvoylglucosamine reductase, EC 1.3.1.98
   H+ + NADPH + UDP-N-acetyl-3-O-(1-carboxyvinyl)-D-glucosamine → NADP+ + UDP-N-acetylmuramate  (cytosol)
   Genes: WP_022858913.1

33. UDP-N-acetylmuramoyl-L-alanine synthetase, EC 6.3.2.8
   L-Alanine + ATP + UDP-N-acetylmuramate → ADP + H+ + Phosphate + UDP-N-acetylmuramoyl-L-alanine  (cytosol)
   Genes: WP_022858012.1

34. UDP-N-acetylmuramoyl-L-alanyl-D-glutamate synthetase, EC 6.3.2.9
   ATP + D-Glutamate + UDP-N-acetylmuramoyl-L-alanine → ADP + H+ + Phosphate + UDP-N-acetylmuramoyl-L-alanyl-D-glutamate  (cytosol)
   Genes: WP_022858015.1

35. UDP-N-acetylmuramoyl-L-alanyl-D-glutamyl-meso-2,6-diaminopimelate synthetase, EC 6.3.2.13
   Meso-2,6-Diaminoheptanedioate + ATP + UDP-N-acetylmuramoyl-L-alanyl-D-glutamate → ADP + H+ + Phosphate + UDP-N-acetylmuramoyl-L-alanyl-D-gamma-glutamyl-meso-2,6-diaminopimelate  (cytosol)
   Genes: WP_022857995.1 or WP_039170929.1

36. Glucose-1-phosphate thymidylyltransferase, EC 2.7.7.24
   DTTP + D-Glucose 1-phosphate + H+ → DTDPglucose + Diphosphate  (cytosol)
   Genes: WP_039172412.1 or WP_052177373.1

37. DTDPglucose 4,6-dehydratase, EC 4.2.1.46
   DTDPglucose → DTDP-4-dehydro-6-deoxy-D-glucose + H2O  (cytosol)
   Genes: WP_039172416.1 or WP_039172618.1

38. DTDP-4-dehydrorhamnose 3,5-epimerase, EC 5.1.3.13
   DTDP-4-dehydro-6-deoxy-D-glucose → DTDP-4-dehydro-6-deoxy-L-mannose  (cytosol)

39. DTDP-4-dehydrorhamnose reductase, EC 1.1.1.133
   DTDP-4-dehydro-6-deoxy-L-mannose + H+ + NADPH → DTDP-L-rhamnose + NADP+  (cytosol)
   Genes: WP_039172414.1

40. UTP-glucose-1-phosphate uridylyltransferase (irreversible), EC 2.7.7.9
   D-Glucose 1-phosphate + H+ + UTP → Diphosphate + UDPglucose  (cytosol)
   Genes: WP_022857492.1

41. UDPglucose 6-dehydrogenase, EC 1.1.1.22
   H2O + 2 NAD+ + UDPglucose → 3 H+ + 2 NADH + UDP-D-glucuronate  (cytosol)
   Genes: WP_039172423.1

42. Glutamine-fructose-6-phosphate transaminase, EC 2.6.1.16
   D-Fructose 6-phosphate + L-Glutamine → D-Glucosamine 6-phosphate + L-Glutamate  (cytosol)
   Genes: WP_026648023.1

43. Phosphoglucosamine mutase, EC 5.4.2.10
   D-Glucosamine 1-phosphate ⇌ D-Glucosamine 6-phosphate  (cytosol)
   Genes: WP_039171291.1 or WP_039172361.1

44. Glutamate racemase, EC 5.1.1.3
   D-Glutamate ⇌ L-Glutamate  (cytosol)
   Genes: WP_039172222.1

45. Mannose-1-phosphate guanylyltransferase (GDP), EC 2.7.7.22
   GDP + H+ + D-Mannose 1-phosphate → GDP-D-mannose + Phosphate  (cytosol)
   Genes: WP_039171089.1

46. GDP-mannose mannosyl hydrolase
   GDP-D-mannose + H2O → GDP + H+ + D-Mannose  (cytosol)

47. Myo-inositol 1-phosphatase, EC 3.1.3.25
   H2O + 1D-myo-Inositol 1-phosphate → Myo-Inositol + Phosphate  (cytosol)

48. Undecaprenyl-diphosphatase
   H2O + Undecaprenyl diphosphate → H+ + Phosphate + Undecaprenyl phosphate  (cytosol)
   Genes: WP_022857524.1

49. Undecaprenyl-diphosphatase (periplasm)
   H2O + Undecaprenyl diphosphate → H+ + Phosphate + Undecaprenyl phosphate  (periplasm)

50. UDPgalactopyranose mutase, EC 5.4.99.9
   UDPgalactose → UDP-D-galacto-1,4-furanose  (cytosol)
   Genes: WP_039172604.1